One subsystem of EMBL GEMs Parapedobacter koreensis Jip14, a genome-scale metabolic model of Parapedobacter koreensis Jip14: 5 reactions and 2 genes.
The model file names no subsystems; reactions are grouped by the subsystem or pathway that their identifiers have in BiGG, VMH, KEGG or MetaCyc, so a group may be only a fragment of its pathway.

- H2O + 2-Methylprop-2-enoyl-CoA -> (S)-3-Hydroxyisobutyryl-CoA in the cytosol. 3-hydroxyacyl-CoA dehydratase (3-hydroxyisobutyryl-CoA) (mitochondria) (EC 4.2.1.17), no gene assigned.
- H2O + Trans-2-Methylbut-2-enoyl-CoA <-> (S)-3-Hydroxy-2-methylbutyryl-CoA in the cytosol. 2 Methylprop 2 enoyl CoA  2 Methylbut 2 enoyl CoA (EC 4.2.1.17), no gene assigned.
- NAD+ + (S)-3-Hydroxy-2-methylbutyryl-CoA <-> H+ + NADH + 2-Methyl-3-acetoacetyl-CoA in the cytosol. 3 hydroxyacyl CoA dehydrogenase  2 Methylacetoacetyl CoA (EC 1.1.1.35), encoded by WP_090607146.1.
- CoA + 2-Methyl-3-acetoacetyl-CoA -> Acetyl-CoA + Propanoyl-CoA in the cytosol. 2-Methylacetyl-CoA thiolase (EC 2.3.1.9), encoded by WP_090607145.1.
- (S)-3-Methyl-2-oxopentanoate + CoA + NAD+ -> CO2 + NADH + 2-Methylbutanoyl-CoA in the cytosol. 2-oxoisovalerate dehydrogenase (acylating; 3-methyl-2-oxopentanoate) (EC 1.2.1.25), no gene assigned.

Subsystem: Valine, leucine and isoleucine degradation